One subsystem of Model Exported from COBRA Toolbox (ashi198/GSMM_internship), a genome-scale metabolic model of an organism or community that the file does not name: 38 reactions and 56 genes.

reaction | equation | compartment | EC | gene rule | PMID
Acetyl-CoA:formate C-acetyltransferase | Acetyl-CoA + Formate <=> CoA + Pyruvate | unknownCompartment1 | - | WP_017107258.1 | -
(R)-Malate:NAD+ oxidoreductase (decarboxylating) | NAD+ + (R)-Malate <=> NADH + CO2 + Pyruvate + H+ | unknownCompartment1 | - | WP_102298541.1 | -
pyruvate:pyruvate acetaldehydetransferase (decarboxylating); | CO2 + (S)-2-Acetolactate <=> 2 Pyruvate | unknownCompartment1 | - | WP_065105564.1 or WP_102281292.1 or WP_008219984.1 | -
4-aminobutanoate:pyruvate aminotransferase | Pyruvate + 4-Aminobutanoate <=> L-Alanine + Succinate semialdehyde | unknownCompartment1 | - | WP_012604934.1 or WP_102300253.1 or WP_102298962.1 | -
succinate-semialdehyde:NAD+ oxidoreductase | H2O + NAD+ + Succinate semialdehyde <=> NADH + Succinate + H+ | unknownCompartment1 | - | WP_102296976.1 or WP_102300153.1 or WP_102295481.1 | -
succinate-semialdehyde:NADP+ oxidoreductase | H2O + NADP+ + Succinate semialdehyde <=> NADPH + Succinate + H+ | unknownCompartment1 | - | WP_102296976.1 or WP_102300153.1 or WP_102295481.1 | -
succinate:quinone oxidoreductase | Succinate + Quinone <=> Fumarate + Hydroquinone (C15603) | unknownCompartment1 | - | WP_017108682.1 or WP_009847320.1 or WP_009847917.1 or WP_004734215.1 or WP_017108667.1 or WP_009847918.1 | -
Maleate cis-trans-isomerase | Maleic acid <=> Fumarate | unknownCompartment1 | - | WP_102296999.1 or WP_102296593.1 | -
4-hydroxybutanoate:NAD+ oxidoreductase | NAD+ + 4-Hydroxybutanoic acid <=> NADH + H+ + Succinate semialdehyde | unknownCompartment1 | - | WP_050620224.1 or WP_102297697.1 or WP_102299063.1 or WP_009845589.1 or WP_102298862.1 or WP_102296962.1 | -
4-aminobutanoate:2-oxoglutarate aminotransferase | 2-Oxoglutarate + 4-Aminobutanoate <=> L-Glutamate + Succinate semialdehyde | unknownCompartment1 | - | WP_012604934.1 or WP_198592804.1 or WP_102298962.1 | -
L-glutamate 1-carboxy-lyase (4-aminobutanoate-forming) | L-Glutamate <=> CO2 + 4-Aminobutanoate | unknownCompartment1 | - | WP_198592804.1 | -
succinate-semialdehyde:NADP+ oxidoreductase (CoA-acylating) | NADPH + H+ + Succinyl-CoA <=> NADP+ + CoA + Succinate semialdehyde | unknownCompartment1 | - | WP_017105552.1 or WP_102296976.1 or WP_102300153.1 or WP_004730413.1 | -
4-hydroxybutanoate:NADP+ oxidoreductase | NADP+ + 4-Hydroxybutanoic acid <=> NADPH + H+ + Succinate semialdehyde | unknownCompartment1 | - | WP_017064961.1 or WP_050620224.1 or WP_102297697.1 | -
acetyl-CoA:acetyl-CoA C-acetyltransferase | 2 Acetyl-CoA <=> CoA + Acetoacetyl-CoA | unknownCompartment1 | - | WP_102299967.1 or WP_102296568.1 or WP_102278222.1 | -
Acetoacetate:CoA ligase (AMP-forming) | ATP + CoA + Acetoacetate <=> Diphosphate + AMP + Acetoacetyl-CoA | unknownCompartment1 | - | WP_102296193.1 | -
(S)-3-Hydroxybutanoyl-CoA:NAD+ oxidoreductase | NAD+ + (S)-3-Hydroxybutanoyl-CoA <=> NADH + H+ + Acetoacetyl-CoA | unknownCompartment1 | - | WP_009848167.1 or WP_198592813.1 | -
(S)-3-Hydroxybutanoyl-CoA:NADP+ oxidoreductase | NADP+ + (S)-3-Hydroxybutanoyl-CoA <=> NADPH + H+ + Acetoacetyl-CoA | unknownCompartment1 | - | WP_009848167.1 or WP_198592813.1 | -
(R)-3-Hydroxybutanoyl-CoA:NADP+ oxidoreductase | NADP+ + (R)-3-Hydroxybutanoyl-CoA <=> NADPH + H+ + Acetoacetyl-CoA | unknownCompartment1 | - | WP_029223568.1 or WP_017109528.1 | -
butanal:NAD+ oxidoreductase (CoA-acylating) | NAD+ + CoA + Butanal <=> NADH + H+ + Butanoyl-CoA | unknownCompartment1 | - | WP_017105552.1 | -
butanoyl-CoA:NAD+ trans-2-oxidoreductase | NAD+ + Butanoyl-CoA <=> NADH + H+ + Crotonoyl-CoA | unknownCompartment1 | - | WP_029223635.1 or WP_102296129.1 | -
butanoyl-CoA:electron-transfer flavoprotein 2,3-oxidoreductase | FAD + Butanoyl-CoA <=> Crotonoyl-CoA + FADH2 | unknownCompartment1 | - | WP_102296523.1 or WP_102297102.1 | -
(S)-3-hydroxybutanoyl-CoA hydro-lyase | (S)-3-Hydroxybutanoyl-CoA <=> H2O + Crotonoyl-CoA | unknownCompartment1 | - | WP_009848167.1 or WP_198592813.1 or WP_010439547.1 or WP_102297522.1 | -
glutaconyl-1-CoA carboxy-lyase; | Glutaconyl-1-CoA <=> CO2 + Crotonoyl-CoA | unknownCompartment1 | - | WP_004735495.1 | -
Butanoate:CoA ligase (AMP-forming) | ATP + CoA + Butanoic acid <=> Diphosphate + AMP + Butanoyl-CoA | unknownCompartment1 | - | WP_102298739.1 | -
(R)-3-Hydroxybutanoate:NAD+ oxidoreductase | NAD+ + (R)-3-Hydroxybutanoate <=> NADH + H+ + Acetoacetate | unknownCompartment1 | - | WP_029223568.1 or WP_017109528.1 or WP_102300145.1 or WP_102300288.1 | -
(R)-Acetoin:NAD+ oxidoreductase | NADH + H+ + Diacetyl => NAD+ + (R)-Acetoin | unknownCompartment1 | - | WP_102295583.1 or WP_004730216.1 or WP_029223568.1 or WP_017109528.1 or WP_102300145.1 or WP_102300288.1 or WP_102294884.1 | -
(R,R)-Butane-2,3-diol:NAD+ oxidoreductase | NAD+ + (R,R)-Butane-2,3-diol <=> NADH + H+ + (R)-Acetoin | unknownCompartment1 | - | WP_102295583.1 or WP_004730216.1 or WP_029223568.1 or WP_017109528.1 or WP_102300145.1 or WP_102300288.1 or WP_102294884.1 | -
meso-2,3-butanediol:NAD+ oxidoreductase [(R)-acetoin forming] | NAD+ + meso-2,3-Butanediol <=> NADH + H+ + (R)-Acetoin | unknownCompartment1 | - | WP_029223568.1 or WP_017109528.1 or WP_102300145.1 or WP_102300288.1 or WP_102294884.1 | -
(S)-3-Hydroxybutanoyl-CoA 3-epimerase | (S)-3-Hydroxybutanoyl-CoA <=> (R)-3-Hydroxybutanoyl-CoA | unknownCompartment1 | - | WP_009848167.1 or WP_198592813.1 | -
2-Hydroxyglutarate:(acceptor) 2-oxidoreductase | FAD + 2-Hydroxyglutarate <=> 2-Oxoglutarate + FADH2 | unknownCompartment1 | - | WP_102300134.1 | -
rxn02527 | NADH + H+ + Butanal <=> NAD+ + 1-Butanol | unknownCompartment1 | - | WP_102299989.1 | -
rxn02528 | NADPH + H+ + Butanal <=> NADP+ + 1-Butanol | unknownCompartment1 | - | WP_102299989.1 | -
(S,S)-Butane-2,3-diol:NAD+ oxidoreductase | NAD+ + (S,S)-Butane-2,3-diol <=> NADH + H+ + (S)-Acetoin | unknownCompartment1 | - | WP_029223568.1 or WP_017109528.1 or WP_102300145.1 or WP_102300288.1 or WP_102294884.1 | -
(S)-acetoin:NAD+ oxidoreductase | NADH + H+ + Diacetyl <=> NAD+ + (S)-Acetoin | unknownCompartment1 | - | WP_029223568.1 or WP_017109528.1 or WP_102300145.1 or WP_102300288.1 or WP_102294884.1 | -
meso-2,3-butanediol:NAD+ oxidoreductase [(S)-acetoin forming] | NAD+ + meso-2,3-Butanediol <=> NADH + H+ + (S)-Acetoin | unknownCompartment1 | - | WP_102295583.1 or WP_004730216.1 | -
propane,NADH:oxygen oxidoreductase (2-hydroxylating) | NADH + Oxygen + H+ + Propane <=> H2O + NAD+ + Propan-2-ol | unknownCompartment1 | - | WP_102296463.1 or WP_102295075.1 or WP_102300377.1 | -
propan-2-ol:NADP+ oxidoreductase | NADPH + H+ + Acetone <=> NADP+ + Propan-2-ol | unknownCompartment1 | - | WP_102295583.1 | -
propan-2-ol:NAD+ oxidoreductase | NAD+ + Propan-2-ol <=> NADH + H+ + Acetone | unknownCompartment1 | - | WP_102295583.1 or WP_102298609.1 | -

Genes: WP_017107258.1, WP_102298541.1, WP_065105564.1, WP_102281292.1, WP_008219984.1, WP_102299967.1, WP_102296568.1, WP_102278222.1, WP_198592804.1, WP_102296976.1, WP_102300153.1, WP_102295481.1, WP_102296999.1, WP_102296593.1, WP_029223635.1, WP_102296129.1, WP_017105552.1, WP_102296523.1, WP_102297102.1, WP_102298739.1, WP_102296193.1, WP_029223568.1, WP_017109528.1, WP_102300145.1, WP_102300288.1, WP_102295583.1, WP_050620224.1, WP_102297697.1, WP_102299063.1, WP_009845589.1, WP_102298862.1, WP_102296962.1, WP_012604934.1, WP_102298962.1, WP_009848167.1, WP_198592813.1, WP_017108682.1, WP_009847320.1, WP_009847917.1, WP_004734215.1, WP_017108667.1, WP_009847918.1, WP_004730216.1, WP_102294884.1, WP_010439547.1, WP_102297522.1, WP_004735495.1, WP_102300134.1, WP_102299989.1, WP_004730413.1, WP_017064961.1, WP_102300253.1, WP_102296463.1, WP_102295075.1, WP_102300377.1, WP_102298609.1

Subsystem: Butanoate metabolism